gapfilled (petemeng/metagenomics-best-practices): NAD Metabolism
Organism: an organism or community that the file does not name
5 reactions and 4 genes.
The model file names no subsystems; reactions are grouped by the subsystem or pathway that their identifiers have in BiGG, VMH, KEGG or MetaCyc, so a group may be only a fragment of its pathway.

reaction | equation | compartment | EC | gene rule | PMID
NMNHYD: Nicotinamide ribonucleotide phosphohydrolase | H2O + NMN => Phosphate + N Ribosylnicotinamide | cytosol | 3.1.3.-, 3.1.3.5 | SGB_024__k141_31116_17 or SGB_024__k141_38992_46 | -
PNP: Purine nucleoside phosphorylase | Phosphate + N Ribosylnicotinamide <=> H+ + Nicotinamide + Alpha-D-Ribose 1-phosphate | cytosol | 2.4.2.1 | SGB_024__k141_38992_164 or SGB_024__k141_38992_94 | -
NP1: Nucleotide phosphatase | H+ + Nicotinate + Alpha-D-Ribose 1-phosphate => Nicotinate D-ribonucleoside + Phosphate | cytosol | 2.4.2.1 | SGB_024__k141_38992_164 or SGB_024__k141_38992_94 | -
NT5C: 5'-nucleotidase | H2O + Nicotinate D-ribonucleotide => Nicotinate D-ribonucleoside + Phosphate | cytosol | 3.1.3.-, 3.1.3.5 | SGB_024__k141_31116_17 or SGB_024__k141_38992_46 | -
NADS2: Nicotinate-mononucleotide adenylyltransferase | ATP + Deamino-NAD+ + L-Glutamine + H2O <=> AMP + L-Glutamate + H+ + NAD+ + Diphosphate | cytosol | 6.3.5.1 | - | -

Genes: SGB_024__k141_31116_17, SGB_024__k141_38992_46, SGB_024__k141_38992_164, SGB_024__k141_38992_94